Thiamine metabolism in Mycolicibacterium flavescens
Subsystem of 1776.13 (emmamglass/ProbioticsAndWomensHealth), a genome-scale metabolic model of Mycolicibacterium flavescens. It holds 9 reactions and 11 genes.
The model file names no subsystems; reactions are grouped by the subsystem or pathway that their identifiers have in BiGG, VMH, KEGG or MetaCyc, so a group may be only a fragment of its pathway.
Gene identifiers with a prefix, such as msa:Mycsm_00431, appear to be sequence matches in KEGG and can belong to other species.

1. glycine oxidase, EC 1.4.3.19
   Glycine → Iminoglycine + 2 H+  (cytosol)
   Genes: msa:Mycsm_00431

2. Hydroxymethylpyrimidine Kinase (Phosphorylating), EC 2.7.1.49
   Toxopyrimidine + ATP ⇌ ADP + H+ + 4-Amino-5-phosphomethyl-2-methylpyrimidine  (cytosol)
   Genes: mphl:MPHLCCUG_04615

3. Hydroxymethylpyrimidine Phosphokinase, EC 2.7.4.7
   4-Amino-5-phosphomethyl-2-methylpyrimidine + ATP ⇌ ADP + 4-Amino-2-methyl-5-diphosphomethylpyrimidine  (cytosol)
   Genes: mphl:MPHLCCUG_04615

4. Tmp-Ppase, EC 2.5.1.3
   4-Methyl-5--2-phosphoethyl-thiazole + 4-Amino-2-methyl-5-diphosphomethylpyrimidine + H+ ⇌ PPi + Thiamine phosphate  (cytosol)
   Genes: plh:VT85_09140 or mphl:MPHLCCUG_04637

5. ATP:thiamin-phosphate phosphotransferase, EC 2.7.4.16
   Thiamine phosphate + ATP → TPP + ADP  (cytosol)
   Genes: enm:EBS_1621 or mphl:MPHLCCUG_02070

6. Thiamin Diphosphate Phosphohydrolase, EC 3.6.1.15
   H2O + TPP ⇌ Phosphate + H+ + Thiamine phosphate  (cytosol)
   Genes: msa:Mycsm_01407 or psuu:Psuf_007680

7. Rxnqt-4191.D, EC 3.1.3.-, 3.1.3.100, 3.1.3.2
   H2O + Thiamine phosphate → Thiamin + Phosphate + H+  (cytosol)
   Genes: msa:Mycsm_01407 or psuu:Psuf_007680 or llm:llmg_1854

8. Thiamin Hydrolase, EC 3.5.99.2
   4-Methyl-5--2-hydroxyethyl-thiazole + Toxopyrimidine → H2O + Thiamin  (cytosol)
   Genes: mhas:MHAS_04309

9. 1-Deoxy-D-Xylulose-5-Phosphate Synthase, EC 2.2.1.7
   Pyruvate + H+ + Glyceraldehyde3-phosphate → 1-deoxy-D-xylulose5-phosphate + CO2  (cytosol)
   Genes: msa:Mycsm_02627